AGORA 1.03 Flavonifractor plautii ATCC 29863: Butanoate metabolism
Organism: Flavonifractor plautii ATCC 29863
15 reactions and 19 genes.

1. acetoin dehydrogenase complex
   (R)-Acetoin + CoA + NAD+ <=> acetaldehyde + Acetyl-CoA + H+ + NADH  (cytosol)
   Genes: unknown genes and g.26645.CDS.2233 and g.26645.CDS.2373

2. Acetyl-CoA:acetoacetyl-CoA transferase, reversible
   Acetoacetyl-CoA + acetate <=> acetoacetate + Acetyl-CoA  (cytosol)
   Genes: (g.26645.CDS.2551 or g.26645.CDS.598 or g.26645.CDS.1013 or g.26645.CDS.1742 or g.26645.CDS.687) and unknown gene

3. butyrate---acetoacetate CoA-transferase
   acetoacetate + Butanoyl-CoA <=> Acetoacetyl-CoA + butyrate  (cytosol)
   Genes: g.26645.CDS.3566 or g.26645.CDS.3545

4. acetoacetyl-CoA reductase reversible
   Acetoacetyl-CoA + H+ + NADPH => (S)-3-hydroxybutanoyl-CoA(4-) + NADP+  (cytosol)
   Genes: (g.26645.CDS.2040 or g.26645.CDS.1723 or g.26645.CDS.2099) or (g.26645.CDS.2099 or g.26645.CDS.1723 or g.26645.CDS.2040)

5. (S)-3-Hydroxybutanoyl-coa[c] 3-epimerase
   (S)-3-hydroxybutanoyl-CoA(4-) <=> (R)-3-hydroxybutanoyl-CoA(4-)  (cytosol)

6. Butyrate kinase, reversible, EC 2.7.2.7
   ATP + butyrate <=> ADP + Butanoyl phosphate  (cytosol)
   Genes: g.26645.CDS.2321

7. Phosphate butyryltransferase (EC 2.3.1.19)
   Butanoyl-CoA + phosphate <=> Butanoyl phosphate + CoA  (cytosol)
   Genes: g.26645.CDS.2308

8. acetyl-CoA: 4-hydroxybutanoate CoA transferase
   4-Hydroxybutanoate + Acetyl-CoA <=> 4-Hydroxybutyryl-CoA + acetate  (cytosol)
   Genes: g.26645.CDS.2385

9. 3-hydroxybutyryl-CoA dehydratase
   4-Hydroxybutyryl-CoA <=> 3-Butenoyl-CoA + H2O  (cytosol)
   Genes: g.26645.CDS.2848

10. Vinylacetyl-CoA delta3-delta2-isomerase
   3-Butenoyl-CoA <=> crotonoyl-CoA(4-)  (cytosol)
   Genes: g.26645.CDS.2848

11. acyl-CoA dehydrogenase (butanoyl-CoA)
   crotonoyl-CoA(4-) + H+ + NADH => Butanoyl-CoA + NAD+  (cytosol)
   Genes: g.26645.CDS.2920 or g.26645.CDS.3422

12. Butyryl-CoA:acetate CoA-transferase
   acetate + Butanoyl-CoA => Acetyl-CoA + butyrate  (cytosol)

13. Conversion of crotonoyl-CoA to butyryl-CoA by Bcd-Etf complex
   crotonoyl-CoA(4-) + Oxidized ferredoxin + 2 H+ + 2 NADH <=> Butanoyl-CoA + Reduced ferredoxin + 2 NAD+  (cytosol)

14. Ferredoxin:NAD oxidoreductase, generating a proton motive force
   Reduced ferredoxin [cytosol] + NAD+ [cytosol] <=> Oxidized ferredoxin [cytosol] + H+ [extracellular space] + NADH [cytosol]

15. Hydroxymethylglutaryl-CoA lyase, EC 4.1.3.4
   Hydroxymethylglutaryl-CoA => acetoacetate + Acetyl-CoA  (cytosol)
   Genes: g.26645.CDS.1782

Genes: g.26645.CDS.2848, g.26645.CDS.2551, g.26645.CDS.598, g.26645.CDS.1013, g.26645.CDS.1742, g.26645.CDS.687, g.26645.CDS.2385, g.26645.CDS.2920, g.26645.CDS.3422, g.26645.CDS.2233, g.26645.CDS.2373, g.26645.CDS.3566, g.26645.CDS.3545, g.26645.CDS.2321, g.26645.CDS.1782, g.26645.CDS.2308, g.26645.CDS.2040, g.26645.CDS.1723, g.26645.CDS.2099